A KEGG organism pathway
Organism: Bacillus velezensis UCMB5113 (Prokaryotes > Bacteria > Bacilli > Bacillus)
Derived from the reference map by orthology, which does not show that the pathway is active here.

## Interactions and regulation (reference wiring, genes placed by orthology)
  Key: -> activation, -| inhibition, => induced expression, =| repressed expression, --- binding, -+- dissociation, ..> indirect effect, -/- lost interaction, ... state change.
  luxS is linked to R-THMF (relation type not given)
  comX is linked to comP via ComX pheromone
  comP -> comA (phosphorylation)
  comA => srfAA; srfAB; srfAC; srfAD
  phrC is linked to rapC via PhrC pentapeptide/PhrF pentapeptide/PhrK pentapeptide
  rapC -| comA

## Genes
  luxS (BASU_2710): S-ribosylhomocysteine lyase [K07173; EC 4.4.1.21]
  hfq (BASU_1677): Hfq RNA chaperone [K03666]
  trpE (BASU_2012): anthranilate synthase [K01657; EC 4.1.3.27]
  nrpsG (BASU_2336): Para-aminobenzoate/Anthranilate synthase component I [K01657; EC 4.1.3.27]
  pel (BASU_0721): pectate lyase PeL [K01728; EC 4.2.2.2]
  lcfB (BASU_0986): long-chain fatty-acid-CoA ligase (degradative) [K01897; EC 6.2.1.3]
  lcfA (BASU_2505): long chain acyl-CoA ligase (degradative) [K01897; EC 6.2.1.3]
  gmuG (BASU_3501): exported mannan endo-1,4-beta-mannosidase [K01218; EC 3.2.1.78]
  ribD (BASU_2070): fused diaminohydroxyphosphoribosylaminopyrimidine deaminase; 5-amino-6-(5-phosphoribosylamino) uracil reductase [K11752; EC 3.5.4.26, 1.1.1.193]
  oppA (BASU_1082): oligopeptide ABC transporter (binding lipoprotein) [K15580]
  oppB (BASU_1083): oligopeptide ABC transporter (permease) [K15581]
  oppC (BASU_1084): oligopeptide ABC transporter (permease) [K15582]
  oppD (BASU_1085): oligopeptide ABC transporter (ATP-binding protein) [K15583]
  oppF (BASU_1086): oligopeptide ABC transporter (ATP-binding protein) [K10823]
  appA1 (BASU_0842): Periplasmic oligopeptide-binding protein Flags [K02035]
  appA (BASU_1077): Oligopeptide-binding protein AppA [K02035]
  appB1 (BASU_0843): Oligopeptide transport system permease protein [K02033]
  appB (BASU_1078): oligopeptide ABC transporter (permease) [K02033]
  appC1 (BASU_0844): Oligopeptide transport system permease protein [K02034]
  appC (BASU_1079): oligopeptide ABC transporter (permease) [K02034]
  appD1 (BASU_0845): Oligopeptide transport ATP-binding protein [K02031]
  appD (BASU_1075): oligopeptide ABC transporter (ATP-binding protein) [K02031]
  appF (BASU_1076): oligopeptide ABC transporter (ATP-binding protein) [K02032]
  ykfD (BASU_1241): putative cell wall oligopeptide ABC transporter (ATP binding protein) [K02032]
  oxaAB (BASU_2145): Sec-independent factor for membrane protein insertion (YidC/SpoIIIJ family) [K03217]
  oxaAA (BASU_3713): Sec-independent factor for membrane protein insertion (YidC/SpoIIIJ family) [K03217]
  mpr (BASU_0813): extracellular glutamyl endopeptidase [K01318; EC 3.4.21.19]
  comX (BASU_2799): Competence pheromone [K02253]
  comQ (BASU_2800): Competence regulatory protein ComQ [K02251]
  comP (BASU_2798): two-component sensor histidine kinase [K07680; EC 2.7.13.3]
  comA (BASU_2797): two-component response regulator [K07691]
  comK (BASU_0999): competence transcription factor (CTF) [K02250]
  srfAA (BASU_0323): surfactin synthetase [K15654]
  srfAB (BASU_0324): surfactin synthetase [K15655]
  srfAC (BASU_0325): surfactin synthetase [K15656]
  srfAD (BASU_0326): surfactin synthetase [K15657]
  phrC (BASU_0360): secreted regulator of the activity of phosphatase RapC and competence and sporulation stimulating factor (CSF) [K06353]
  phrA (BASU_1180): secreted inhibitor of the activity of phosphatase RapA [K06352]
  secDF (BASU_2419): protein-export membrane protein [K12257]
  secE (BASU_0105): preprotein translocase subunit [K03073]
  secG (BASU_3008): preprotein translocase subunit [K03075]
  secY (BASU_0141): preprotein translocase subunit [K03076]
  yrbF (BASU_2424): component of the preprotein translocase [K03210]
  secA (BASU_3162): translocase binding subunit (ATPase) [K03070; EC 7.4.2.8]
  ftsY (BASU_1534): signal recognition particle (docking protein) [K03110]
  ffh (BASU_1537): signal recognition particle protein [K03106; EC 3.6.5.4]
  rapC (BASU_0359): response regulator aspartate phosphatase [K06361; EC 3.1.-.-]

The pathway described above: Quorum sensing - Bacillus velezensis UCMB5113
KEGG pathway bamn02024
Class: Cellular Processes > Cellular community - prokaryotes
